AGORA2 Campylobacter jejuni subsp jejuni CG8421: N-glycan degradation
Organism: Campylobacter jejuni subsp jejuni CG8421
4 reactions and 4 genes.

1. 1-beta-Aspartyl-N-acetyl-D-glucosaminylamine L-asparaginohydrolase
   N4-(Acetyl-Beta-D-Glucosaminyl)Asparagine + H2O <-> N-acetyl-D-glucosamine + L-asparagine  (cytosol)
   Genes: WP_002860465.1

2. CMP-N-acetylneuraminate:alpha-N-acetylneuraminyl-2,3-beta-D-galactoside alpha-2,8-N-acetylneuraminyltransferase
   CMP-N-acetyl-beta-neuraminate(2-) + alpha-N-acetylneuraminosyl-(2->3)-beta-D-galactosyl-(1->4)-beta-D-glucosylceramide(1-) <-> CMP + GD3 + H+  (cytosol)
   Genes: CJ8421_RS08140

3. CMP-N-acetylneuraminate:alpha-N-acetylneuraminyl-2,3-beta-D-galactoside alpha-2,8-N-acetylneuraminyltransferase
   alpha-N-Acetylneuraminyl-2,3-beta-D-galactosyl-R + CMP-N-acetyl-beta-neuraminate(2-) <-> alpha-N-Acetylneuraminyl-2,8-alpha-N-acetylneuraminyl-2,3-beta-D- galactosyl-R + CMP + H+  (cytosol)
   Genes: CJ8421_RS08140

4. UDP-alpha-D-galactose:D-galactosyl-(1->4)-beta-D-glucosyl-R 3-beta-galactosyltransferase
   D-Galactosyl-1,4-beta-D-glucosyl-R + UDP-D-galactose(2-) <-> D-Galactosyl-1,3-beta-D-galactosyl-1,4-beta-D-glucosyl-R + H+ + UDP  (cytosol)
   Genes: CJ8421_RS01400 or WP_032587330.1

Genes: WP_002860465.1, CJ8421_RS08140, CJ8421_RS01400, WP_032587330.1